A KEGG organism pathway
Organism: Acinetobacter indicus (Prokaryotes > Bacteria > other Gammaproteobacteria > Acinetobacter) (part 1 of 6)
Derived from the reference map by orthology, which does not show that the pathway is active here.

## Reaction sequence 1
(1) Acetyl-[acyl-carrier protein] + Malonyl-[acyl-carrier protein] <=> Acetoacetyl-[acp]. Acetyl-[acyl-carrier protein] + Malonyl-[acyl-carrier protein] <=> Acetoacetyl-[acp] + CO2 + Acyl-carrier protein (R04355, EC 2.3.1.41). Catalysed by 3-oxoacyl-[acyl-carrier-protein] synthase I: CTZ23_12100.
(2) Acetoacetyl-[acp] <=> (3R)-3-Hydroxybutanoyl-[acyl-carrier protein]. (3R)-3-Hydroxybutanoyl-[acyl-carrier protein] + NADP+ <=> Acetoacetyl-[acp] + NADPH + H+ (R04533, EC 1.1.1.100). Catalysed by 3-oxoacyl-[acyl-carrier protein] reductase: CTZ23_04435, CTZ23_06130, fabG (CTZ23_11350).
(3) (3R)-3-Hydroxybutanoyl-[acyl-carrier protein] <=> But-2-enoyl-[acyl-carrier protein]. (3R)-3-Hydroxybutanoyl-[acyl-carrier protein] <=> But-2-enoyl-[acyl-carrier protein] + H2O (R04428, EC 4.2.1.59). Catalysed by 3-hydroxyacyl-[acyl-carrier-protein] dehydratase: fabZ (CTZ23_07825).
(4) But-2-enoyl-[acyl-carrier protein] <=> Butyryl-[acp]. Butyryl-[acp] + NAD+ <=> But-2-enoyl-[acyl-carrier protein] + NADH + H+ (R04429, EC 1.3.1.9). Catalysed by enoyl-[acyl-carrier protein] reductase I: CTZ23_12730. Alternatively: Butyryl-[acp] + NADP+ <=> But-2-enoyl-[acyl-carrier protein] + NADPH + H+ (R04430, EC 1.3.1.10). Catalysed by enoyl-[acyl-carrier protein] reductase I: CTZ23_12730.
(5) Butyryl-[acp] + Malonyl-[acyl-carrier protein] <=> 3-Oxohexanoyl-[acp]. Butyryl-[acp] + Malonyl-[acyl-carrier protein] <=> 3-Oxohexanoyl-[acp] + CO2 + Acyl-carrier protein (R04952, EC 2.3.1.41). Catalysed by 3-oxoacyl-[acyl-carrier-protein] synthase I: CTZ23_12100.
(6) 3-Oxohexanoyl-[acp] <=> (3R)-3-Hydroxyhexanoyl-[acyl-carrier protein]. (3R)-3-Hydroxyhexanoyl-[acyl-carrier protein] + NADP+ <=> 3-Oxohexanoyl-[acp] + NADPH + H+ (R04953, EC 1.1.1.100). Catalysed by 3-oxoacyl-[acyl-carrier protein] reductase: CTZ23_04435, CTZ23_06130, fabG.
(7) (3R)-3-Hydroxyhexanoyl-[acyl-carrier protein] <=> trans-Hex-2-enoyl-[acp]. (3R)-3-Hydroxyhexanoyl-[acyl-carrier protein] <=> trans-Hex-2-enoyl-[acp] + H2O (R04954, EC 4.2.1.59). Catalysed by 3-hydroxyacyl-[acyl-carrier-protein] dehydratase: fabZ.
(8) trans-Hex-2-enoyl-[acp] <=> Hexanoyl-[acp]. Hexanoyl-[acp] + NAD+ <=> trans-Hex-2-enoyl-[acp] + NADH + H+ (R04955, EC 1.3.1.9). Catalysed by enoyl-[acyl-carrier protein] reductase I: CTZ23_12730. Alternatively: Hexanoyl-[acp] + NADP+ <=> trans-Hex-2-enoyl-[acp] + NADPH + H+ (R04956, EC 1.3.1.10). Catalysed by enoyl-[acyl-carrier protein] reductase I: CTZ23_12730.
(9) Hexanoyl-[acp] + Malonyl-[acyl-carrier protein] <=> 3-Oxooctanoyl-[acp]. Hexanoyl-[acp] + Malonyl-[acyl-carrier protein] <=> 3-Oxooctanoyl-[acp] + CO2 + Acyl-carrier protein (R04957, EC 2.3.1.41). Catalysed by 3-oxoacyl-[acyl-carrier-protein] synthase I: CTZ23_12100.
(10) 3-Oxooctanoyl-[acp] <=> (3R)-3-Hydroxyoctanoyl-[acyl-carrier protein]. (3R)-3-Hydroxyoctanoyl-[acyl-carrier protein] + NADP+ <=> 3-Oxooctanoyl-[acp] + NADPH + H+ (R04536, EC 1.1.1.100). Catalysed by 3-oxoacyl-[acyl-carrier protein] reductase: CTZ23_04435, CTZ23_06130, fabG.
(11) (3R)-3-Hydroxyoctanoyl-[acyl-carrier protein] <=> trans-Oct-2-enoyl-[acp]. (3R)-3-Hydroxyoctanoyl-[acyl-carrier protein] <=> trans-Oct-2-enoyl-[acp] + H2O (R04537, EC 4.2.1.59). Catalysed by 3-hydroxyacyl-[acyl-carrier-protein] dehydratase: fabZ.
(12) trans-Oct-2-enoyl-[acp] <=> Octanoyl-[acp]. Octanoyl-[acp] + NAD+ <=> trans-Oct-2-enoyl-[acp] + NADH + H+ (R04958, EC 1.3.1.9). Catalysed by enoyl-[acyl-carrier protein] reductase I: CTZ23_12730. Alternatively: Octanoyl-[acp] + NADP+ <=> trans-Oct-2-enoyl-[acp] + NADPH + H+ (R04959, EC 1.3.1.10). Catalysed by enoyl-[acyl-carrier protein] reductase I: CTZ23_12730.
(13) Octanoyl-[acp] + Malonyl-[acyl-carrier protein] <=> 3-Oxodecanoyl-[acp]. Octanoyl-[acp] + Malonyl-[acyl-carrier protein] <=> 3-Oxodecanoyl-[acp] + CO2 + Acyl-carrier protein (R04960, EC 2.3.1.41). Catalysed by 3-oxoacyl-[acyl-carrier-protein] synthase I: CTZ23_12100.
(14) 3-Oxodecanoyl-[acp] <=> (3R)-3-Hydroxydecanoyl-[acyl-carrier protein]. (3R)-3-Hydroxydecanoyl-[acyl-carrier protein] + NADP+ <=> 3-Oxodecanoyl-[acp] + NADPH (R04534, EC 1.1.1.100). Catalysed by 3-oxoacyl-[acyl-carrier protein] reductase: CTZ23_04435, CTZ23_06130, fabG.
(15) (3R)-3-Hydroxydecanoyl-[acyl-carrier protein] <=> trans-Dec-2-enoyl-[acp]. (3R)-3-Hydroxydecanoyl-[acyl-carrier protein] <=> trans-Dec-2-enoyl-[acp] + H2O (R04535, EC 4.2.1.59). Catalysed by 3-hydroxyacyl-[acyl-carrier-protein] dehydratase: fabZ.
(16) trans-Dec-2-enoyl-[acp] <=> Decanoyl-[acp]. Decanoyl-[acp] + NAD+ <=> trans-Dec-2-enoyl-[acp] + NADH + H+ (R04961, EC 1.3.1.9). Catalysed by enoyl-[acyl-carrier protein] reductase I: CTZ23_12730. Alternatively: Decanoyl-[acp] + NADP+ <=> trans-Dec-2-enoyl-[acp] + NADPH + H+ (R04962, EC 1.3.1.10). Catalysed by enoyl-[acyl-carrier protein] reductase I: CTZ23_12730.
(17) Decanoyl-[acp] + Malonyl-[acyl-carrier protein] <=> 3-Oxododecanoyl-[acp]. Decanoyl-[acp] + Malonyl-[acyl-carrier protein] <=> 3-Oxododecanoyl-[acp] + CO2 + Acyl-carrier protein (R04963, EC 2.3.1.41). Catalysed by 3-oxoacyl-[acyl-carrier-protein] synthase I: CTZ23_12100.
(18) 3-Oxododecanoyl-[acp] <=> (3R)-3-Hydroxydodecanoyl-[acyl-carrier protein]. (3R)-3-Hydroxydodecanoyl-[acyl-carrier protein] + NADP+ <=> 3-Oxododecanoyl-[acp] + NADPH + H+ (R04964, EC 1.1.1.100). Catalysed by 3-oxoacyl-[acyl-carrier protein] reductase: CTZ23_04435, CTZ23_06130, fabG.
(19) (3R)-3-Hydroxydodecanoyl-[acyl-carrier protein] <=> trans-Dodec-2-enoyl-[acp]. (3R)-3-Hydroxydodecanoyl-[acyl-carrier protein] <=> trans-Dodec-2-enoyl-[acp] + H2O (R04965, EC 4.2.1.59). Catalysed by 3-hydroxyacyl-[acyl-carrier-protein] dehydratase: fabZ.
(20) trans-Dodec-2-enoyl-[acp] <=> Dodecanoyl-[acyl-carrier protein]. Dodecanoyl-[acyl-carrier protein] + NAD+ <=> trans-Dodec-2-enoyl-[acp] + NADH + H+ (R04724, EC 1.3.1.9). Catalysed by enoyl-[acyl-carrier protein] reductase I: CTZ23_12730. Alternatively: Dodecanoyl-[acyl-carrier protein] + NADP+ <=> trans-Dodec-2-enoyl-[acp] + NADPH + H+ (R04725, EC 1.3.1.10). Catalysed by enoyl-[acyl-carrier protein] reductase I: CTZ23_12730.
(21) Dodecanoyl-[acyl-carrier protein] + Malonyl-[acyl-carrier protein] <=> 3-Oxotetradecanoyl-[acp]. Dodecanoyl-[acyl-carrier protein] + Malonyl-[acyl-carrier protein] <=> 3-Oxotetradecanoyl-[acp] + CO2 + Acyl-carrier protein (R04726, EC 2.3.1.41). Catalysed by 3-oxoacyl-[acyl-carrier-protein] synthase I: CTZ23_12100.
(22) 3-Oxotetradecanoyl-[acp] <=> (3R)-3-Hydroxytetradecanoyl-[acyl-carrier protein]. (3R)-3-Hydroxytetradecanoyl-[acyl-carrier protein] + NADP+ <=> 3-Oxotetradecanoyl-[acp] + NADPH + H+ (R04566, EC 1.1.1.100). Catalysed by 3-oxoacyl-[acyl-carrier protein] reductase: CTZ23_04435, CTZ23_06130, fabG.
(23) (3R)-3-Hydroxytetradecanoyl-[acyl-carrier protein] <=> trans-Tetradec-2-enoyl-[acp]. (3R)-3-Hydroxytetradecanoyl-[acyl-carrier protein] <=> trans-Tetradec-2-enoyl-[acp] + H2O (R04568, EC 4.2.1.59). Catalysed by 3-hydroxyacyl-[acyl-carrier-protein] dehydratase: fabZ.
(24) trans-Tetradec-2-enoyl-[acp] <=> Tetradecanoyl-[acp]. Tetradecanoyl-[acp] + NAD+ <=> trans-Tetradec-2-enoyl-[acp] + NADH + H+ (R04966, EC 1.3.1.9). Catalysed by enoyl-[acyl-carrier protein] reductase I: CTZ23_12730. Alternatively: Tetradecanoyl-[acp] + NADP+ <=> trans-Tetradec-2-enoyl-[acp] + NADPH + H+ (R04967, EC 1.3.1.10). Catalysed by enoyl-[acyl-carrier protein] reductase I: CTZ23_12730.
(25) Tetradecanoyl-[acp] + Malonyl-[acyl-carrier protein] <=> 3-Oxohexadecanoyl-[acp]. Tetradecanoyl-[acp] + Malonyl-[acyl-carrier protein] <=> 3-Oxohexadecanoyl-[acp] + CO2 + Acyl-carrier protein (R04968, EC 2.3.1.41). Catalysed by 3-oxoacyl-[acyl-carrier-protein] synthase I: CTZ23_12100.
(26) 3-Oxohexadecanoyl-[acp] <=> (3R)-3-Hydroxypalmitoyl-[acyl-carrier protein]. (3R)-3-Hydroxypalmitoyl-[acyl-carrier protein] + NADP+ <=> 3-Oxohexadecanoyl-[acp] + NADPH + H+ (R04543, EC 1.1.1.100). Catalysed by 3-oxoacyl-[acyl-carrier protein] reductase: CTZ23_04435, CTZ23_06130, fabG.
(27) (3R)-3-Hydroxypalmitoyl-[acyl-carrier protein] <=> trans-Hexadec-2-enoyl-[acp]. (3R)-3-Hydroxypalmitoyl-[acyl-carrier protein] <=> trans-Hexadec-2-enoyl-[acp] + H2O (R04544, EC 4.2.1.59). Catalysed by 3-hydroxyacyl-[acyl-carrier-protein] dehydratase: fabZ.
(28) trans-Hexadec-2-enoyl-[acp] <=> Hexadecanoyl-[acp]. Hexadecanoyl-[acp] + NAD+ <=> trans-Hexadec-2-enoyl-[acp] + NADH + H+ (R04969, EC 1.3.1.9). Catalysed by enoyl-[acyl-carrier protein] reductase I: CTZ23_12730. Alternatively: Hexadecanoyl-[acp] + NADP+ <=> trans-Hexadec-2-enoyl-[acp] + NADPH + H+ (R04970, EC 1.3.1.10). Catalysed by enoyl-[acyl-carrier protein] reductase I: CTZ23_12730.

## Reaction sequence 2 (genes listed for only part of it)
(1) Palmitoyl-CoA <=> trans-Hexadec-2-enoyl-CoA. Palmitoyl-CoA + FAD <=> trans-Hexadec-2-enoyl-CoA + FADH2 (R01279, EC 1.3.8.7, 1.3.8.8, 1.3.99.-). Catalysed by acyl-CoA dehydrogenase: CTZ23_06840, CTZ23_07750; long-chain-acyl-CoA dehydrogenase: CTZ23_02080, CTZ23_05230; acyl-CoA dehydrogenase: CTZ23_04935.
(2) trans-Hexadec-2-enoyl-CoA <=> (S)-3-Hydroxyhexadecanoyl-CoA. (S)-3-Hydroxyhexadecanoyl-CoA <=> trans-Hexadec-2-enoyl-CoA + H2O (R04738, EC 4.2.1.17). Catalysed by enoyl-CoA hydratase: CTZ23_08335; 3-hydroxyacyl-CoA dehydrogenase / enoyl-CoA hydratase / 3-hydroxybutyryl-CoA epimerase: CTZ23_03450; 3-hydroxyacyl-CoA dehydrogenase / enoyl-CoA hydratase / 3-hydroxybutyryl-CoA epimerase / enoyl-CoA isomerase: fadB (CTZ23_13785).
(3) (S)-3-Hydroxyhexadecanoyl-CoA <=> 3-Oxopalmitoyl-CoA. (S)-3-Hydroxyhexadecanoyl-CoA + NAD+ <=> 3-Oxopalmitoyl-CoA + NADH + H+ (R04737, EC 1.1.1.35). Catalysed by 3-hydroxyacyl-CoA dehydrogenase / enoyl-CoA hydratase / 3-hydroxybutyryl-CoA epimerase: CTZ23_03450; 3-hydroxyacyl-CoA dehydrogenase / enoyl-CoA hydratase / 3-hydroxybutyryl-CoA epimerase / enoyl-CoA isomerase: fadB.
(4) 3-Oxopalmitoyl-CoA <=> Tetradecanoyl-CoA + Acetyl-CoA. Tetradecanoyl-CoA + Acetyl-CoA <=> CoA + 3-Oxopalmitoyl-CoA (R03991, EC 2.3.1.16). Catalysed by acetyl-CoA acyltransferase: fadA (CTZ23_13790).
(5) Tetradecanoyl-CoA <=> trans-Tetradec-2-enoyl-CoA. Tetradecanoyl-CoA + FAD <=> trans-Tetradec-2-enoyl-CoA + FADH2 (R03990, EC 1.3.8.7, 1.3.8.8, 1.3.99.-). Catalysed by acyl-CoA dehydrogenase: CTZ23_06840, CTZ23_07750; long-chain-acyl-CoA dehydrogenase: CTZ23_02080, CTZ23_05230; acyl-CoA dehydrogenase: CTZ23_04935.
(6) trans-Tetradec-2-enoyl-CoA <=> (S)-3-Hydroxytetradecanoyl-CoA. (S)-3-Hydroxytetradecanoyl-CoA <=> trans-Tetradec-2-enoyl-CoA + H2O (R04740, EC 4.2.1.17). Catalysed by enoyl-CoA hydratase: CTZ23_08335; 3-hydroxyacyl-CoA dehydrogenase / enoyl-CoA hydratase / 3-hydroxybutyryl-CoA epimerase: CTZ23_03450; 3-hydroxyacyl-CoA dehydrogenase / enoyl-CoA hydratase / 3-hydroxybutyryl-CoA epimerase / enoyl-CoA isomerase: fadB.
(7) (S)-3-Hydroxytetradecanoyl-CoA <=> 3-Oxotetradecanoyl-CoA. (S)-3-Hydroxytetradecanoyl-CoA + NAD+ <=> 3-Oxotetradecanoyl-CoA + NADH (R04739, EC 1.1.1.35). Catalysed by 3-hydroxyacyl-CoA dehydrogenase / enoyl-CoA hydratase / 3-hydroxybutyryl-CoA epimerase: CTZ23_03450; 3-hydroxyacyl-CoA dehydrogenase / enoyl-CoA hydratase / 3-hydroxybutyryl-CoA epimerase / enoyl-CoA isomerase: fadB.
(8) 3-Oxotetradecanoyl-CoA <=> Lauroyl-CoA + Acetyl-CoA. Lauroyl-CoA + Acetyl-CoA <=> CoA + 3-Oxotetradecanoyl-CoA (R03858, EC 2.3.1.16). Catalysed by acetyl-CoA acyltransferase: fadA.
(9) Lauroyl-CoA <=> 2-trans-Dodecenoyl-CoA. Lauroyl-CoA + FAD <=> 2-trans-Dodecenoyl-CoA + FADH2 (R03857, EC 1.3.8.7, 1.3.8.8, 1.3.99.-). Catalysed by acyl-CoA dehydrogenase: CTZ23_06840, CTZ23_07750; long-chain-acyl-CoA dehydrogenase: CTZ23_02080, CTZ23_05230; acyl-CoA dehydrogenase: CTZ23_04935.
(10) 2-trans-Dodecenoyl-CoA <=> (S)-3-Hydroxydodecanoyl-CoA. (S)-3-Hydroxydodecanoyl-CoA <=> 2-trans-Dodecenoyl-CoA + H2O (R04170, EC 4.2.1.17). Catalysed by enoyl-CoA hydratase: CTZ23_08335; 3-hydroxyacyl-CoA dehydrogenase / enoyl-CoA hydratase / 3-hydroxybutyryl-CoA epimerase: CTZ23_03450; 3-hydroxyacyl-CoA dehydrogenase / enoyl-CoA hydratase / 3-hydroxybutyryl-CoA epimerase / enoyl-CoA isomerase: fadB.
(11) (S)-3-Hydroxydodecanoyl-CoA <=> 3-Oxododecanoyl-CoA. (S)-3-Hydroxydodecanoyl-CoA + NAD+ <=> 3-Oxododecanoyl-CoA + NADH + H+ (R04741, EC 1.1.1.35). Catalysed by 3-hydroxyacyl-CoA dehydrogenase / enoyl-CoA hydratase / 3-hydroxybutyryl-CoA epimerase: CTZ23_03450; 3-hydroxyacyl-CoA dehydrogenase / enoyl-CoA hydratase / 3-hydroxybutyryl-CoA epimerase / enoyl-CoA isomerase: fadB.
(12) 3-Oxododecanoyl-CoA <=> Decanoyl-CoA + Acetyl-CoA. Decanoyl-CoA + Acetyl-CoA <=> CoA + 3-Oxododecanoyl-CoA (R04742, EC 2.3.1.16). Catalysed by acetyl-CoA acyltransferase: fadA.
(13) Decanoyl-CoA <=> trans-Dec-2-enoyl-CoA. Decanoyl-CoA + FAD <=> trans-Dec-2-enoyl-CoA + FADH2 (R04754, EC 1.3.8.7, 1.3.8.8, 1.3.99.-). Catalysed by acyl-CoA dehydrogenase: CTZ23_06840, CTZ23_07750; long-chain-acyl-CoA dehydrogenase: CTZ23_02080, CTZ23_05230; acyl-CoA dehydrogenase: CTZ23_04935.
(14) trans-Dec-2-enoyl-CoA <=> (S)-Hydroxydecanoyl-CoA. (S)-Hydroxydecanoyl-CoA <=> trans-Dec-2-enoyl-CoA + H2O (R04744, EC 4.2.1.17). Catalysed by enoyl-CoA hydratase: CTZ23_08335; 3-hydroxyacyl-CoA dehydrogenase / enoyl-CoA hydratase / 3-hydroxybutyryl-CoA epimerase: CTZ23_03450; 3-hydroxyacyl-CoA dehydrogenase / enoyl-CoA hydratase / 3-hydroxybutyryl-CoA epimerase / enoyl-CoA isomerase: fadB.
(15) (S)-Hydroxydecanoyl-CoA <=> 3-Oxodecanoyl-CoA. Reaction R04743. No gene is listed for this step.
(16) 3-Oxodecanoyl-CoA <=> Octanoyl-CoA + Acetyl-CoA. Octanoyl-CoA + Acetyl-CoA <=> CoA + 3-Oxodecanoyl-CoA (R03778, EC 2.3.1.16). Catalysed by acetyl-CoA acyltransferase: fadA.
(17) Octanoyl-CoA <=> trans-Oct-2-enoyl-CoA. Octanoyl-CoA + FAD <=> trans-Oct-2-enoyl-CoA + FADH2 (R03777, EC 1.3.8.7, 1.3.8.8, 1.3.99.-). Catalysed by acyl-CoA dehydrogenase: CTZ23_06840, CTZ23_07750; long-chain-acyl-CoA dehydrogenase: CTZ23_02080, CTZ23_05230; acyl-CoA dehydrogenase: CTZ23_04935.
(18) trans-Oct-2-enoyl-CoA <=> (S)-3-Hydroxyoctanoyl-CoA. (S)-3-Hydroxyoctanoyl-CoA <=> trans-Oct-2-enoyl-CoA + H2O (R04746, EC 4.2.1.17). Catalysed by enoyl-CoA hydratase: CTZ23_08335; 3-hydroxyacyl-CoA dehydrogenase / enoyl-CoA hydratase / 3-hydroxybutyryl-CoA epimerase: CTZ23_03450; 3-hydroxyacyl-CoA dehydrogenase / enoyl-CoA hydratase / 3-hydroxybutyryl-CoA epimerase / enoyl-CoA isomerase: fadB.
(19) (S)-3-Hydroxyoctanoyl-CoA <=> 3-Oxooctanoyl-CoA. (S)-3-Hydroxyoctanoyl-CoA + NAD+ <=> 3-Oxooctanoyl-CoA + NADH + H+ (R04745, EC 1.1.1.35). Catalysed by 3-hydroxyacyl-CoA dehydrogenase / enoyl-CoA hydratase / 3-hydroxybutyryl-CoA epimerase: CTZ23_03450; 3-hydroxyacyl-CoA dehydrogenase / enoyl-CoA hydratase / 3-hydroxybutyryl-CoA epimerase / enoyl-CoA isomerase: fadB.
(20) 3-Oxooctanoyl-CoA <=> Hexanoyl-CoA + Acetyl-CoA. Hexanoyl-CoA + Acetyl-CoA <=> CoA + 3-Oxooctanoyl-CoA (R04747, EC 2.3.1.16). Catalysed by acetyl-CoA acyltransferase: fadA.
(21) Hexanoyl-CoA <=> trans-Hex-2-enoyl-CoA. Hexanoyl-CoA + FAD <=> trans-Hex-2-enoyl-CoA + FADH2 (R04751, EC 1.3.8.7, 1.3.8.8, 1.3.99.-). Catalysed by acyl-CoA dehydrogenase: CTZ23_06840, CTZ23_07750; long-chain-acyl-CoA dehydrogenase: CTZ23_02080, CTZ23_05230; acyl-CoA dehydrogenase: CTZ23_04935.
(22) trans-Hex-2-enoyl-CoA <=> (S)-Hydroxyhexanoyl-CoA. (S)-Hydroxyhexanoyl-CoA <=> trans-Hex-2-enoyl-CoA + H2O (R04749, EC 4.2.1.17). Catalysed by enoyl-CoA hydratase: CTZ23_08335; 3-hydroxyacyl-CoA dehydrogenase / enoyl-CoA hydratase / 3-hydroxybutyryl-CoA epimerase: CTZ23_03450; 3-hydroxyacyl-CoA dehydrogenase / enoyl-CoA hydratase / 3-hydroxybutyryl-CoA epimerase / enoyl-CoA isomerase: fadB.
(23) (S)-Hydroxyhexanoyl-CoA <=> 3-Oxohexanoyl-CoA. (S)-Hydroxyhexanoyl-CoA + NAD+ <=> 3-Oxohexanoyl-CoA + NADH + H+ (R04748, EC 1.1.1.35). Catalysed by 3-hydroxyacyl-CoA dehydrogenase / enoyl-CoA hydratase / 3-hydroxybutyryl-CoA epimerase: CTZ23_03450; 3-hydroxyacyl-CoA dehydrogenase / enoyl-CoA hydratase / 3-hydroxybutyryl-CoA epimerase / enoyl-CoA isomerase: fadB.
(24) 3-Oxohexanoyl-CoA <=> Butanoyl-CoA + Acetyl-CoA. Acetyl-CoA + Butanoyl-CoA <=> CoA + 3-Oxohexanoyl-CoA (R01177, EC 2.3.1.16, 2.3.1.9). Catalysed by acetyl-CoA C-acetyltransferase: CTZ23_03455, CTZ23_03485, CTZ23_06125; acetyl-CoA acyltransferase: fadA.
(25) Butanoyl-CoA <=> Crotonoyl-CoA. Butanoyl-CoA + FAD <=> FADH2 + Crotonoyl-CoA (R01175, EC 1.3.8.7, 1.3.99.-). Catalysed by acyl-CoA dehydrogenase: CTZ23_06840, CTZ23_07750; acyl-CoA dehydrogenase: CTZ23_04935.
(26) Crotonoyl-CoA <=> (S)-3-Hydroxybutanoyl-CoA. (S)-3-Hydroxybutanoyl-CoA <=> Crotonoyl-CoA + H2O (R03026, EC 4.2.1.17). Catalysed by enoyl-CoA hydratase: CTZ23_08335; 3-hydroxyacyl-CoA dehydrogenase / enoyl-CoA hydratase / 3-hydroxybutyryl-CoA epimerase: CTZ23_03450; 3-hydroxyacyl-CoA dehydrogenase / enoyl-CoA hydratase / 3-hydroxybutyryl-CoA epimerase / enoyl-CoA isomerase: fadB.
(27) (S)-3-Hydroxybutanoyl-CoA <=> Acetoacetyl-CoA. (S)-3-Hydroxybutanoyl-CoA + NAD+ <=> Acetoacetyl-CoA + NADH + H+ (R01975, EC 1.1.1.35). Catalysed by 3-hydroxyacyl-CoA dehydrogenase / enoyl-CoA hydratase / 3-hydroxybutyryl-CoA epimerase: CTZ23_03450; 3-hydroxyacyl-CoA dehydrogenase / enoyl-CoA hydratase / 3-hydroxybutyryl-CoA epimerase / enoyl-CoA isomerase: fadB.
(28) Acetoacetyl-CoA <=> Acetyl-CoA. 2 Acetyl-CoA <=> CoA + Acetoacetyl-CoA (R00238, EC 2.3.1.16, 2.3.1.9). Catalysed by acetyl-CoA C-acetyltransferase: CTZ23_03455, CTZ23_03485, CTZ23_06125; acetyl-CoA acyltransferase: fadA.

## Reaction sequence 3
(1) Acetyl-CoA + Oxaloacetate <=> Citrate. Citrate + CoA <=> Acetyl-CoA + H2O + Oxaloacetate (R00351, EC 2.3.3.1, 2.3.3.5). Catalysed by citrate synthase: gltA (CTZ23_10895); 2-methylcitrate synthase: CTZ23_07580.
(2) Citrate <=> Isocitrate. Citrate <=> cis-Aconitate + H2O (R01325, EC 4.2.1.3). Catalysed by aconitate hydratase 2 / 2-methylisocitrate dehydratase: CTZ23_06035. Then: Isocitrate <=> cis-Aconitate + H2O (R01900, EC 4.2.1.3). Catalysed by aconitate hydratase 2 / 2-methylisocitrate dehydratase: CTZ23_06035. Alternatively: Citrate <=> Isocitrate (R01324, EC 4.2.1.3). Catalysed by aconitate hydratase 2 / 2-methylisocitrate dehydratase: CTZ23_06035.
(3) Isocitrate <=> 2-Oxoglutarate. Isocitrate + NADP+ <=> Oxalosuccinate + NADPH + H+ (R01899, EC 1.1.1.42). Catalysed by isocitrate dehydrogenase: CTZ23_02985, CTZ23_05305. Then: Oxalosuccinate <=> 2-Oxoglutarate + CO2 (R00268, EC 1.1.1.42). Catalysed by isocitrate dehydrogenase: CTZ23_02985, CTZ23_05305. Alternatively: Isocitrate + NADP+ <=> 2-Oxoglutarate + CO2 + NADPH + H+ (R00267, EC 1.1.1.42). Catalysed by isocitrate dehydrogenase: CTZ23_02985, CTZ23_05305.
(4) 2-Oxoglutarate + Enzyme N6-(lipoyl)lysine => [Dihydrolipoyllysine-residue succinyltransferase] S-succinyldihydrolipoyllysine. 2-Oxoglutarate + Thiamin diphosphate <=> 3-Carboxy-1-hydroxypropyl-ThPP + CO2 (R00621, EC 1.2.4.2). Catalysed by 2-oxoglutarate dehydrogenase E1 component: CTZ23_10870. Then: 3-Carboxy-1-hydroxypropyl-ThPP + Enzyme N6-(lipoyl)lysine <=> [Dihydrolipoyllysine-residue succinyltransferase] S-succinyldihydrolipoyllysine + Thiamin diphosphate (R03316, EC 1.2.4.2). Catalysed by 2-oxoglutarate dehydrogenase E1 component: CTZ23_10870. Alternatively: 2-Oxoglutarate + Enzyme N6-(lipoyl)lysine <=> [Dihydrolipoyllysine-residue succinyltransferase] S-succinyldihydrolipoyllysine + CO2 (R01700, EC 1.2.4.2). Catalysed by 2-oxoglutarate dehydrogenase E1 component: CTZ23_10870.
(5) [Dihydrolipoyllysine-residue succinyltransferase] S-succinyldihydrolipoyllysine => Succinyl-CoA + Enzyme N6-(dihydrolipoyl)lysine. Succinyl-CoA + Enzyme N6-(dihydrolipoyl)lysine <=> CoA + [Dihydrolipoyllysine-residue succinyltransferase] S-succinyldihydrolipoyllysine (R02570, EC 2.3.1.61). Catalysed by 2-oxoglutarate dehydrogenase E2 component (dihydrolipoamide succinyltransferase): odhB (CTZ23_10865).
(6) Enzyme N6-(dihydrolipoyl)lysine <=> Enzyme N6-(lipoyl)lysine. Enzyme N6-(dihydrolipoyl)lysine + NAD+ <=> Enzyme N6-(lipoyl)lysine + NADH + H+ (R07618, EC 1.8.1.4). Catalysed by dihydrolipoyl dehydrogenase: lpdA (CTZ23_10860), CTZ23_12855.
(7) Succinyl-CoA <=> Succinate. ATP + Succinate + CoA <=> ADP + Orthophosphate + Succinyl-CoA (R00405, EC 6.2.1.5). Catalysed by succinyl-CoA synthetase alpha subunit: sucD (CTZ23_10850); succinyl-CoA synthetase beta subunit: CTZ23_10855. Alternatively: Succinyl-CoA + Acetate <=> Acetyl-CoA + Succinate (R10343, EC 2.8.3.18). Catalysed by succinyl-CoA:acetate CoA-transferase: CTZ23_01320.
(8) Succinate <=> Fumarate. Quinone + Succinate <=> Hydroquinone + Fumarate (R02164, EC 1.3.5.1). Catalysed by succinate dehydrogenase flavoprotein subunit: CTZ23_10880; succinate dehydrogenase iron-sulfur subunit: CTZ23_10875; succinate dehydrogenase cytochrome b subunit: sdhC (CTZ23_10890); succinate dehydrogenase membrane anchor subunit: sdhD (CTZ23_10885).
(9) Fumarate <=> (S)-Malate. (S)-Malate <=> Fumarate + H2O (R01082, EC 4.2.1.2). Catalysed by fumarate hydratase, class I: CTZ23_02350; fumarate hydratase, class II: fumC (CTZ23_06775).
(10) (S)-Malate <=> Oxaloacetate. (S)-Malate + NAD+ <=> Oxaloacetate + NADH + H+ (R00342, EC 1.1.1.37). Catalysed by malate dehydrogenase: CTZ23_12940.

## Reaction sequence 4 (genes listed for only part of it)
(1) GTP <=> Formamidopyrimidine nucleoside triphosphate. GTP + H2O <=> Formamidopyrimidine nucleoside triphosphate (R00428, EC 3.5.4.16). Catalysed by GTP cyclohydrolase IA: folE (CTZ23_10315).
(2) Formamidopyrimidine nucleoside triphosphate <=> 2,5-Diaminopyrimidine nucleoside triphosphate. Formamidopyrimidine nucleoside triphosphate + H2O <=> 2,5-Diaminopyrimidine nucleoside triphosphate + Formate (R05046, EC 3.5.4.16). Catalysed by GTP cyclohydrolase IA: folE.
(3) 2,5-Diaminopyrimidine nucleoside triphosphate <=> 2,5-Diamino-6-(5'-triphosphoryl-3',4'-trihydroxy-2'-oxopentyl)-amino-4-oxopyrimidine (R05048, EC 3.5.4.16). Catalysed by GTP cyclohydrolase IA: folE.
(4) 2,5-Diamino-6-(5'-triphosphoryl-3',4'-trihydroxy-2'-oxopentyl)-amino-4-oxopyrimidine <=> 7,8-Dihydroneopterin 3'-triphosphate. 7,8-Dihydroneopterin 3'-triphosphate + H2O <=> 2,5-Diamino-6-(5'-triphosphoryl-3',4'-trihydroxy-2'-oxopentyl)-amino-4-oxopyrimidine (R04639, EC 3.5.4.16). Catalysed by GTP cyclohydrolase IA: folE.
(5) 7,8-Dihydroneopterin 3'-triphosphate <=> Dihydroneopterin phosphate. Reaction R04638. No gene is listed for this step.
(6) Dihydroneopterin phosphate <=> 7,8-Dihydroneopterin. Reaction R04621. No gene is listed for this step.
- Alternative to steps 5-6: 7,8-Dihydroneopterin 3'-triphosphate <=> 7,8-Dihydroneopterin. 7,8-Dihydroneopterin 3'-triphosphate + 3 H2O <=> 7,8-Dihydroneopterin + 3 Orthophosphate (R04620, EC 3.1.3.1). Catalysed by alkaline phosphatase D: CTZ23_10690.
(7) 7,8-Dihydroneopterin <=> 6-(Hydroxymethyl)-7,8-dihydropterin. 7,8-Dihydroneopterin <=> Glycolaldehyde + 6-(Hydroxymethyl)-7,8-dihydropterin (R03504, EC 4.1.2.25). Catalysed by 7,8-dihydroneopterin aldolase/epimerase/oxygenase: folB (CTZ23_05990).
(8) 6-(Hydroxymethyl)-7,8-dihydropterin <=> 6-Hydroxymethyl-7,8-dihydropterin diphosphate. ATP + 6-(Hydroxymethyl)-7,8-dihydropterin <=> AMP + 6-Hydroxymethyl-7,8-dihydropterin diphosphate (R03503, EC 2.7.6.3). Catalysed by 2-amino-4-hydroxy-6-hydroxymethyldihydropteridine diphosphokinase: CTZ23_05995, folK (CTZ23_12555).
(9) From the product of step 7: 6-(Hydroxymethyl)-7,8-dihydropterin <=> Dihydropteroate. 6-(Hydroxymethyl)-7,8-dihydropterin + 4-Aminobenzoate <=> Dihydropteroate + H2O (R03066, EC 2.5.1.15). Catalysed by dihydropteroate synthase: folP (CTZ23_10705).
(10) From the product of step 8: 6-Hydroxymethyl-7,8-dihydropterin diphosphate <=> Dihydropteroate. 6-Hydroxymethyl-7,8-dihydropterin diphosphate + 4-Aminobenzoate <=> Diphosphate + Dihydropteroate (R03067, EC 2.5.1.15). Catalysed by dihydropteroate synthase: folP.
(11) Dihydropteroate <=> Dihydrofolate. ATP + Dihydropteroate + L-Glutamate <=> ADP + Orthophosphate + Dihydrofolate (R02237, EC 6.3.2.12, 6.3.2.17). Catalysed by dihydrofolate synthase / folylpolyglutamate synthase: CTZ23_03210.
(12) Dihydrofolate <=> Tetrahydrofolate. Tetrahydrofolate + NAD+ <=> Dihydrofolate + NADH + H+ (R00936, EC 1.5.1.3). Catalysed by dihydrofolate reductase: CTZ23_02195. Alternatively: Tetrahydrofolate + NADP+ <=> Dihydrofolate + NADPH + H+ (R00939, EC 1.5.1.3). Catalysed by dihydrofolate reductase: CTZ23_02195.

## Reaction sequence 5
(1) 5-Phospho-alpha-D-ribose 1-diphosphate + L-Glutamine <=> 5-Phosphoribosylamine. 5-Phosphoribosylamine + Diphosphate + L-Glutamate <=> L-Glutamine + 5-Phospho-alpha-D-ribose 1-diphosphate + H2O (R01072, EC 2.4.2.14). Catalysed by amidophosphoribosyltransferase: CTZ23_09160.
(2) 5-Phosphoribosylamine <=> 5'-Phosphoribosylglycinamide. ATP + 5-Phosphoribosylamine + Glycine <=> ADP + Orthophosphate + 5'-Phosphoribosylglycinamide (R04144, EC 6.3.4.13). Catalysed by phosphoribosylamine---glycine ligase: purD (CTZ23_05770).
(3) 5'-Phosphoribosylglycinamide <=> 5'-Phosphoribosyl-N-formylglycinamide. 10-Formyltetrahydrofolate + 5'-Phosphoribosylglycinamide <=> Tetrahydrofolate + 5'-Phosphoribosyl-N-formylglycinamide (R04325, EC 2.1.2.2). Catalysed by phosphoribosylglycinamide formyltransferase 1: CTZ23_10080. Alternatively: Formate + ATP + 5'-Phosphoribosylglycinamide <=> ADP + Orthophosphate + 5'-Phosphoribosyl-N-formylglycinamide (R06974, EC 6.3.1.21). Catalysed by phosphoribosylglycinamide formyltransferase 2: CTZ23_09015.
(4) 5'-Phosphoribosyl-N-formylglycinamide <=> 2-(Formamido)-N1-(5'-phosphoribosyl)acetamidine. ATP + 5'-Phosphoribosyl-N-formylglycinamide + L-Glutamine + H2O <=> ADP + Orthophosphate + 2-(Formamido)-N1-(5'-phosphoribosyl)acetamidine + L-Glutamate (R04463, EC 6.3.5.3). Catalysed by phosphoribosylformylglycinamidine synthase: CTZ23_09965.
(5) 2-(Formamido)-N1-(5'-phosphoribosyl)acetamidine <=> Aminoimidazole ribotide. ATP + 2-(Formamido)-N1-(5'-phosphoribosyl)acetamidine <=> ADP + Orthophosphate + Aminoimidazole ribotide (R04208, EC 6.3.3.1). Catalysed by phosphoribosylformylglycinamidine cyclo-ligase: CTZ23_10075.
(6) Aminoimidazole ribotide <=> 5-Carboxyamino-1-(5-phospho-D-ribosyl)imidazole. ATP + Aminoimidazole ribotide + HCO3- <=> ADP + Orthophosphate + 5-Carboxyamino-1-(5-phospho-D-ribosyl)imidazole (R07404, EC 6.3.4.18). Catalysed by 5-(carboxyamino)imidazole ribonucleotide synthase: CTZ23_15155.
(7) 5-Carboxyamino-1-(5-phospho-D-ribosyl)imidazole <=> 1-(5-Phospho-D-ribosyl)-5-amino-4-imidazolecarboxylate (R07405, EC 5.4.99.18). Catalysed by 5-(carboxyamino)imidazole ribonucleotide mutase: purE (CTZ23_15160).
(8) 1-(5-Phospho-D-ribosyl)-5-amino-4-imidazolecarboxylate <=> 1-(5'-Phosphoribosyl)-5-amino-4-(N-succinocarboxamide)-imidazole. ATP + 1-(5-Phospho-D-ribosyl)-5-amino-4-imidazolecarboxylate + L-Aspartate <=> ADP + Orthophosphate + 1-(5'-Phosphoribosyl)-5-amino-4-(N-succinocarboxamide)-imidazole (R04591, EC 6.3.2.6). Catalysed by phosphoribosylaminoimidazole-succinocarboxamide synthase: CTZ23_00305.
(9) 1-(5'-Phosphoribosyl)-5-amino-4-(N-succinocarboxamide)-imidazole <=> 1-(5'-Phosphoribosyl)-5-amino-4-imidazolecarboxamide. 1-(5'-Phosphoribosyl)-5-amino-4-(N-succinocarboxamide)-imidazole <=> Fumarate + 1-(5'-Phosphoribosyl)-5-amino-4-imidazolecarboxamide (R04559, EC 4.3.2.2). Catalysed by adenylosuccinate lyase: CTZ23_09610.
(10) 1-(5'-Phosphoribosyl)-5-amino-4-imidazolecarboxamide <=> 1-(5'-Phosphoribosyl)-5-formamido-4-imidazolecarboxamide. 10-Formyltetrahydrofolate + 1-(5'-Phosphoribosyl)-5-amino-4-imidazolecarboxamide <=> Tetrahydrofolate + 1-(5'-Phosphoribosyl)-5-formamido-4-imidazolecarboxamide (R04560, EC 2.1.2.3). Catalysed by phosphoribosylaminoimidazolecarboxamide formyltransferase / IMP cyclohydrolase: purH (CTZ23_05775).
(11) 1-(5'-Phosphoribosyl)-5-formamido-4-imidazolecarboxamide <=> IMP. IMP + H2O <=> 1-(5'-Phosphoribosyl)-5-formamido-4-imidazolecarboxamide (R01127, EC 3.5.4.10). Catalysed by phosphoribosylaminoimidazolecarboxamide formyltransferase / IMP cyclohydrolase: purH.

## Reaction sequence 6
(1) Pyruvate <=> (S)-2-Acetolactate. (S)-2-Acetolactate + CO2 <=> 2 Pyruvate (R00226, EC 2.2.1.6). Catalysed by acetolactate synthase I/II/III large subunit: CTZ23_12670; acetolactate synthase I/III small subunit: ilvN (CTZ23_12665).
(2) (S)-2-Acetolactate <=> 3-Hydroxy-3-methyl-2-oxobutanoic acid (R05071, EC 1.1.1.86). Catalysed by ketol-acid reductoisomerase: ilvC (CTZ23_12660).
(3) 3-Hydroxy-3-methyl-2-oxobutanoic acid => (R)-2,3-Dihydroxy-3-methylbutanoate. (R)-2,3-Dihydroxy-3-methylbutanoate + NADP+ <=> 3-Hydroxy-3-methyl-2-oxobutanoic acid + NADPH + H+ (R04440, EC 1.1.1.86). Catalysed by ketol-acid reductoisomerase: ilvC.
- Alternative to steps 2-3: (S)-2-Acetolactate => (R)-2,3-Dihydroxy-3-methylbutanoate. (R)-2,3-Dihydroxy-3-methylbutanoate + NADP+ <=> (S)-2-Acetolactate + NADPH + H+ (R04439, EC 1.1.1.86). Catalysed by ketol-acid reductoisomerase: ilvC.
(4) (R)-2,3-Dihydroxy-3-methylbutanoate <=> 3-Methyl-2-oxobutanoic acid. (R)-2,3-Dihydroxy-3-methylbutanoate <=> 3-Methyl-2-oxobutanoic acid + H2O (R04441, EC 4.2.1.9). Catalysed by dihydroxy-acid dehydratase: ilvD (CTZ23_15025), CTZ23_15030.
(5) 3-Methyl-2-oxobutanoic acid <=> L-Valine. L-Valine + 2-Oxoglutarate <=> 3-Methyl-2-oxobutanoic acid + L-Glutamate (R01214, EC 2.6.1.42). Catalysed by branched-chain amino acid aminotransferase: CTZ23_03005.
(6) New starting compound: 2-Oxobutanoate <=> (S)-2-Aceto-2-hydroxybutanoate. Pyruvate + 2-Oxobutanoate <=> (S)-2-Aceto-2-hydroxybutanoate + CO2 (R08648, EC 2.2.1.6). Catalysed by acetolactate synthase I/II/III large subunit: CTZ23_12670; acetolactate synthase I/III small subunit: ilvN.
(7) (S)-2-Aceto-2-hydroxybutanoate <=> (R)-3-Hydroxy-3-methyl-2-oxopentanoate (R05069, EC 1.1.1.86). Catalysed by ketol-acid reductoisomerase: ilvC.
(8) (R)-3-Hydroxy-3-methyl-2-oxopentanoate => (R)-2,3-Dihydroxy-3-methylpentanoate. (R)-2,3-Dihydroxy-3-methylpentanoate + NADP+ <=> (R)-3-Hydroxy-3-methyl-2-oxopentanoate + NADPH + H+ (R05068, EC 1.1.1.86). Catalysed by ketol-acid reductoisomerase: ilvC.
(9) (R)-2,3-Dihydroxy-3-methylpentanoate <=> (S)-3-Methyl-2-oxopentanoic acid. (R)-2,3-Dihydroxy-3-methylpentanoate <=> (S)-3-Methyl-2-oxopentanoic acid + H2O (R05070, EC 4.2.1.9). Catalysed by dihydroxy-acid dehydratase: ilvD, CTZ23_15030.
(10) (S)-3-Methyl-2-oxopentanoic acid <=> L-Isoleucine. L-Isoleucine + 2-Oxoglutarate <=> (S)-3-Methyl-2-oxopentanoic acid + L-Glutamate (R02199, EC 2.6.1.42). Catalysed by branched-chain amino acid aminotransferase: CTZ23_03005.

## Reaction sequence 7
(1) L-Glutamate <=> L-Glutamyl-tRNA(Glu). tRNA(Glu) + L-Glutamate + ATP <=> L-Glutamyl-tRNA(Glu) + Diphosphate + AMP (R05578, EC 6.1.1.17). Catalysed by glutamyl-tRNA synthetase: CTZ23_01390.
(2) L-Glutamyl-tRNA(Glu) <=> (S)-4-Amino-5-oxopentanoate. L-Glutamyl-tRNA(Glu) + NADPH + H+ <=> (S)-4-Amino-5-oxopentanoate + tRNA(Glu) + NADP+ (R04109, EC 1.2.1.70). Catalysed by glutamyl-tRNA reductase: CTZ23_11000.
(3) (S)-4-Amino-5-oxopentanoate <=> 5-Aminolevulinate. 5-Aminolevulinate <=> (S)-4-Amino-5-oxopentanoate (R02272, EC 5.4.3.8). Catalysed by glutamate-1-semialdehyde 2,1-aminomutase: hemL (CTZ23_05380).
(4) 5-Aminolevulinate <=> Porphobilinogen. 2 5-Aminolevulinate <=> Porphobilinogen + 2 H2O (R00036, EC 4.2.1.24). Catalysed by porphobilinogen synthase: hemB (CTZ23_11900).
(5) Porphobilinogen <=> Hydroxymethylbilane. 4 Porphobilinogen + H2O <=> Hydroxymethylbilane + 4 Ammonia (R00084, EC 2.5.1.61). Catalysed by hydroxymethylbilane synthase: CTZ23_14000.
(6) Hydroxymethylbilane <=> Uroporphyrinogen III. Hydroxymethylbilane <=> Uroporphyrinogen III + H2O (R03165, EC 4.2.1.75). Catalysed by uroporphyrinogen-III synthase: CTZ23_13995.
(7) Uroporphyrinogen III <=> Coproporphyrinogen III. Uroporphyrinogen III <=> Coproporphyrinogen III + 4 CO2 (R03197, EC 4.1.1.37). Catalysed by uroporphyrinogen decarboxylase: CTZ23_10360.
(8) Coproporphyrinogen III <=> Protoporphyrinogen IX. Coproporphyrinogen III + Oxygen <=> Protoporphyrinogen IX + 2 CO2 + 2 H2O (R03220, EC 1.3.3.3). Catalysed by coproporphyrinogen III oxidase: CTZ23_01790. Alternatively: Coproporphyrinogen III + 2 S-Adenosyl-L-methionine <=> Protoporphyrinogen IX + 2 CO2 + 2 L-Methionine + 2 5'-Deoxyadenosine (R06895, EC 1.3.98.3). Catalysed by oxygen-independent coproporphyrinogen III oxidase: hemN (CTZ23_01795).
(9) Protoporphyrinogen IX <=> Protoporphyrin. Protoporphyrinogen IX + 3 Acceptor <=> Protoporphyrin + 3 Reduced acceptor (R12605, EC 1.3.99.-). Catalysed by protoporphyrinogen IX oxidase: CTZ23_12105.

The pathway described above: Metabolic pathways - Acinetobacter indicus
KEGG pathway aid01100
Class: Pathway map
